Organism: Mus musculus
Category: Metabolic
Propagated by homology from PW017841

Summary:
A triglyceride (TG, triacylglycerol, TAG, or triacylglyceride) is an ester derived from glycerol and three fatty acids. Triglycerides are the main constituents of body fat in humans and other animals, as well as vegetable fat. They are also present in the blood to enable the bidirectional transference of adipose fat and blood glucose from the liver, and are a major component of human skin oils (Wikipedia). De novo biosynthesis of triglycerides is also known as the phosphatidic acid pathway, and it is mainly associated with the liver and adipose tissue. All membrane-localized enzymes are coloured dark green in the image. First, dihydroxyacetone phosphate (or glycerone phosphate) from glycolysis is used by the cytosolic enzyme glycerol-3-phosphate dehydrogenase [NAD(+)] to synthesize sn-glycerol 3-phosphate. Second, the mitochondrial outer membrane enzyme glycerol-3-phosphate acyltransferase esterifies an acyl-group to the sn-1 position of sn-glycerol 3-phosphate to form 1-acyl-sn-glycerol 3-phosphate (lysophosphatidic acid or LPA). The next three steps are localized to the endoplasmic reticulum membrane. The enzyme 1-acyl-sn-glycerol-3-phosphate acyltransferase converts LPA into phosphatidic acid (1,2-diacyl-sn-glycerol 3-phosphate) by esterifying an acyl-group to the sn-2 position of the glycerol backbone. Next, magnesium-dependent phosphatidate phosphatase catalyzes the conversion of phosphatidic acid into diacylglycerol. Last, the enzyme diacylglycerol O-acyltransferase synthesizes triacylglycerol from diacylglycerol and a fatty acyl-CoA.

Reactions:
1. NADH + Dihydroxyacetone phosphate + Hydrogen Ion => NAD + Glycerol 3-phosphate; enzyme: Glycerol-3-phosphate dehydrogenase [NAD(+)], cytoplasmic (Gpd1)
2. Pentadecanoyl-CoA + Glycerol 3-phosphate => Coenzyme A + LPA(15:0/0:0); enzyme: Glycerol-3-phosphate acyltransferase 1, mitochondrial (Gpam)
3. Transport: LPA(15:0/0:0) [Mitochondrial Outer Membrane] => LPA(15:0/0:0) [Endoplasmic Reticulum Membrane]
4. Pentadecanoyl-CoA + LPA(15:0/0:0) => Coenzyme A + PA(15:0/15:0); enzyme: 1-acyl-sn-glycerol-3-phosphate acyltransferase beta (Agpat2)
5. Water + PA(15:0/15:0) => Phosphate + DG(15:0/15:0/0:0); enzyme: Phosphatidate phosphatase LPIN1 (Lpin1)
6. Docosadienoyl-CoA + DG(15:0/15:0/0:0) => Coenzyme A + TG(15:0/15:0/22:2(13Z,16Z)); enzyme: Diacylglycerol O-acyltransferase 1 (Dgat1)

Linked pathways:
Glycolysis via Dihydroxyacetone phosphate

Proteins:
Diacylglycerol O-acyltransferase 1 (Dgat1, Q9Z2A7); Glycerol-3-phosphate acyltransferase 1, mitochondrial (Gpam, Q61586); Phosphatidate phosphatase LPIN1 (Lpin1, Q91ZP3); 1-acyl-sn-glycerol-3-phosphate acyltransferase beta (Agpat2, Q8K3K7); Glycerol-3-phosphate dehydrogenase [NAD(+)], cytoplasmic (Gpd1, P13707)

Metabolites:
Coenzyme A; DG(15:0/15:0/0:0); Dihydroxyacetone phosphate; Docosadienoyl-CoA; Glycerol 3-phosphate; Hydrogen Ion; LPA(15:0/0:0); NAD; NADH; PA(15:0/15:0); Pentadecanoyl-CoA; Phosphate; TG(15:0/15:0/22:2(13Z,16Z)); Water

References:
PMID 8944226

Pathway: De Novo Triacylglycerol Biosynthesis TG(15:0/15:0/22:2(13Z,16Z)) (SMP0064764, PW065774)